Lactobacillus salivarius strain KLW010 (Tjmoutinho/Lactobacillus): One carbon pool by folate
Organism: Ligilactobacillus salivarius
10 reactions and 6 genes.
The model file names no subsystems; reactions are grouped by the subsystem or pathway that their identifiers have in BiGG, VMH, KEGG or MetaCyc, so a group may be only a fragment of its pathway.

reaction | equation | compartment | EC | gene rule | PMID
rxn00907_c: 5,10-methylenetetrahydrofolate:NADP+ oxidoreductase | NADP + 5-10-Methylenetetrahydrofolate <-> NADPH + 5-10-Methenyltetrahydrofolate | cytosol | 1.5.1.5 | 1624__SBML_DOTdSBML_DOT__peg_._1160 and 1624__SBML_DOTdSBML_DOT__peg_._1160 | -
rxn01211_c: 5,10-Methenyltetrahydrofolate 5-hydrolase(decyclizing) | H2O + 5-10-Methenyltetrahydrofolate <-> H+ + 10-Formyltetrahydrofolate | cytosol | 3.5.4.9 | 1624__SBML_DOTdSBML_DOT__peg_._1688 or (1624__SBML_DOTdSBML_DOT__peg_._1160 and 1624__SBML_DOTdSBML_DOT__peg_._1160) | -
rxn00690_c: Formate:tetrahydrofolate ligase (ADP-forming) | ATP + Formate + Tetrahydrofolate <-> ADP + Phosphate + 10-Formyltetrahydrofolate | cytosol | 6.3.4.3 | 1624__SBML_DOTdSBML_DOT__peg_._1688 | -
rxn03005_c: rxn03005 | 2 H+ + Tetrahydrofolate + N-Formyl-GAR <-> H2O + 5-10-Methenyltetrahydrofolate + GAR | cytosol | 2.1.2.2 | 1624__SBML_DOTdSBML_DOT__peg_._715 | -
rxn01652_c: S-Aminomethyldihydrolipoylprotein:(6S)-tetrahydrofolate aminomethyltransferase (ammonia-forming) | H2O + 5-10-Methenyltetrahydrofolate <-> H+ + 5-Formyltetrahydrofolate | cytosol | 2.1.2.10 | 1624__SBML_DOTdSBML_DOT__peg_._715 | -
rxn02283_c: 5-Formyltetrahydrofolate:L-glutamate N-formiminotransferase | L-Glutamate + 5-Formyltetrahydrofolate <-> H+ + Tetrahydrofolate + N-Formyl-L-glutamate | cytosol | 2.1.2.5 | 1624__SBML_DOTdSBML_DOT__peg_._659 | -
rxn00686_c: 5,6,7,8-Tetrahydrofolate:NADP+ oxidoreductase | NADP + Tetrahydrofolate <-> NADPH + H+ + Dihydrofolate | cytosol | 1.5.1.3 | 1624__SBML_DOTdSBML_DOT__peg_._755 | -
rxn01602_c: Dihydrofolate:NADP+ oxidoreductase | NADP + Dihydrofolate <-> NADPH + H+ + Folate | cytosol | 1.5.1.3 | 1624__SBML_DOTdSBML_DOT__peg_._755 | -
rxn01653_c: 5-Formyltetrahydrofolate cyclo-ligase (ADP-forming) | ATP + 5-Formyltetrahydrofolate -> ADP + Phosphate + 5-10-Methenyltetrahydrofolate | cytosol | 6.3.3.2 | 1624__SBML_DOTdSBML_DOT__peg_._1145 | -
rxn00910_c: 5-methyltetrahydrofolate:NADP+ oxidoreductase | NADPH + H+ + 5-10-Methylenetetrahydrofolate -> NADP + 5-Methyltetrahydrofolate | cytosol | 1.5.1.20 | - | -